Path2Models BMID000000142763: Cyanoamino acid metabolism
Organism: Thermoplasmatales archaeon BRNA1
3 reactions and 3 genes.
The model assigns no subsystems; reactions are grouped by the KEGG pathway of their KEGG reaction, so a group may be only a fragment of its pathway. Arrows are two-way because the pipeline did not curate directions.

- (6R)-5,10-methylenetetrahydrofolate + H2O + glycine ⇌ L-serine + (6S)-5,6,7,8-tetrahydrofolate in the intracellular. 5,10-Methylenetetrahydrofolate:glycine hydroxymethyltransferase (EC 2.1.2.1), encoded by TALC_00697.
- H(+) + diphosphate(3-) + AMP + L-asparagine zwitterion ⇌ NH4(+) + ATP + L-aspartate(1-) in the intracellular. L-aspartate:ammonia ligase (AMP-forming) (EC 6.3.1.1, 6.3.5.4), encoded by TALC_00744 or TALC_01117.
- NH4(+) + L-aspartate(1-) ⇌ L-asparagine zwitterion + H2O in the intracellular. L-Asparagine amidohydrolase (EC 3.5.1.1, 3.5.1.38, 3.5.5.4), encoded by TALC_00744 or TALC_01117.